EMBL GEMs Hungatella hathewayi WAL 18680: NAD Metabolism
Organism: Hungatella hathewayi WAL 18680
6 reactions and 5 genes.
The model file names no subsystems; reactions are grouped by the subsystem or pathway that their identifiers have in BiGG, VMH, KEGG or MetaCyc, so a group may be only a fragment of its pathway.

- ATP + Deamino-NAD+ + L-Glutamine + H2O -> AMP + L-Glutamate + H+ + NAD+ + Diphosphate in the cytosol. Nicotinate-mononucleotide adenylyltransferase (EC 6.3.5.1), encoded by WP_006780948.1.
- H2O + NMN -> Phosphate + N Ribosylnicotinamide C11H15N2O5 in the cytosol. Nicotinamide ribonucleotide phosphohydrolase (EC 3.1.3.5), encoded by WP_006782603.1 or WP_080568784.1.
- Phosphate + N Ribosylnicotinamide C11H15N2O5 <-> H+ + Nicotinamide + Alpha-D-Ribose 1-phosphate in the cytosol. Purine nucleoside phosphorylase (EC 2.4.2.1), encoded by WP_006782484.1 or WP_034859624.1.
- H+ + Nicotinate + Alpha-D-Ribose 1-phosphate -> Phosphate + Nicotinate D-ribonucleoside in the cytosol. Nucleotide phosphatase (EC 2.4.2.1), encoded by WP_034859624.1.
- ATP + Nicotinate D-ribonucleoside -> ADP + H+ + Nicotinate D-ribonucleotide in the cytosol. Nicotinate D-ribonucleotide synthase (ATP) (EC 2.7.1.173), encoded by WP_080568784.1.
- H2O + Nicotinate D-ribonucleotide -> Phosphate + Nicotinate D-ribonucleoside in the cytosol. 5'-nucleotidase (EC 3.1.3.5), encoded by WP_006782603.1.

Genes: WP_006780948.1, WP_080568784.1, WP_006782603.1, WP_034859624.1, WP_006782484.1